Organism: Saccharomyces cerevisiae
Category: Metabolic

Description
The biosynthesis of cardiolipin (CL) begins in the endoplasmic reticulum. Glycerone phosphate interacts with an NADPH resulting in the release of NADP and glycerol 3-phosphate. Glycerol 3-phosphate reacts with glycerol-3-phosphate O-acyltransferase resulting in the release of 1-acyl-sn-glycerol 3-phosphate (lysophosphatidic acid or LysoPA). The resulting compound reacts with an acyl-CoA via lysophosphatidate acyltransferase, resulting in the release of a phosphatidic acid (PA or 1,2-diacyl-sn-glycerol 3-phosphate). Phosphatidic acid is transported to the mitochondrial outer membrane. Once in, it gets transported into the mitochondrial inner membrane. The phosphatidic acid reacts with cytidine triphosphate through a phosphatidate cytidyltransferase resulting in the release of a CDP-diacylglycerol (CDP-DG). The resulting compound reacts with a glycerol 3-phosphate through a CDP-diacylglycerol-glycerol-3-phosphate 3-phosphatidyltransferase resulting in the release of cytidine monophosphate and phosphatidylglycerophosphate (PGP). PGP reacts with phosphatidylglycerophosphatase GEP4 resulting in the release of phosphatidylglycerol (PG). PG reacts with a CDP-DG through a cardiolipin synthase resulting in the release of CL and cytidine monophosphate. Cardiolipin remodelling begins with the removal of an acyl chain to form 1-monolysocardiolipin (1-MLCL) via the lipase Cld1p. This is followed by the enzyme Taz1p transferring an acyl chain from a phospholipid (e.g. phosphatidylcholine) to reform cardiolipin.

Reactions and transport
1. Hydrogen Ion + Glycerone phosphate + NADPH => NADP + Glycerol 3-phosphate
2. (2E)-Hexadecenoyl-CoA + Glycerol 3-phosphate => Coenzyme A + 1-palmitoylglycerol 3-phosphate; catalysed by Glycerol-3-phosphate O-acyltransferase (GPT2, SCT1)
3. Palmityl-CoA + 1-palmitoylglycerol 3-phosphate => Coenzyme A + PA(12:0/15:1(11Z)); catalysed by oleoyl-CoA: lysophosphatidate acyltransferase (LOA1, ALE1, TGL4, SLC1, TGL5)
4. Transport: PA(12:0/15:1(11Z)) [Mitochondrial Outer Membrane] => PA(12:0/15:1(11Z)) [Inner Membrane]; transporter: Ups1/Mdm35p heterodimer (UPS1, MDM35)
5. Transport: PA(12:0/15:1(11Z)) [Endoplasmic Reticulum] => PA(12:0/15:1(11Z)) [Mitochondrial Outer Membrane]; transporter: ERMES COMPLEX (MMM1, MDM12, MDM10, MDM34)
6. Cytidine triphosphate + Hydrogen Ion + PA(12:0/15:1(11Z)) => CDP-DG(12:0/15:1(11Z)) + Pyrophosphate; catalysed by Phosphatidate cytidylyltransferase (CDS1, TAM41); EC 2.7.7.41
7. CDP-DG(12:0/15:1(11Z)) + Glycerol 3-phosphate => Cytidine monophosphate + PGP(16:0/16:0) + Hydrogen Ion; catalysed by CDP-diacylglycerol--glycerol-3-phosphate 3-phosphatidyltransferase (PGS1); EC 2.7.8.5
8. Water + PGP(16:0/16:0) => PG(16:0/16:0) + Phosphate; catalysed by Phosphatidylglycerophosphatase GEP4, mitochondrial (GEP4); EC 3.1.3.27
9. CDP-DG(16:1(9Z)/25:0) + PG(16:0/16:0) => Cytidine monophosphate + Hydrogen Ion + CL(12:0/15:1(11Z)/16:1(9Z)/25:0); catalysed by Cardiolipin synthase (CMP-forming) (CRD1); EC 2.7.8.41
10. CL(12:0/15:1(11Z)/16:1(9Z)/25:0) => CL(12:0/15:1(11Z)/16:1(9Z)/25:0) (the change is not specified)
11. CL(12:0/15:1(11Z)/16:1(9Z)/25:0) => 1-MLCL(0:0/16:0/16:0/16:0); catalysed by lipase Cldp1 (CENPK1137D_3078)
12. 1-MLCL(0:0/16:0/16:0/16:0) => 2-MLCL(16:0/16:0/16:0/0:0)
13. 2-MLCL(16:0/16:0/16:0/0:0) => 2-MLCL(16:0/16:0/16:0/0:0) (the change is not specified)
14. 2-MLCL(16:0/16:0/16:0/0:0) => CL(12:0/15:1(11Z)/16:1(9Z)/25:0); catalysed by transacylase Taz1p (CENPK1137D_1833)

Proteins
Glycerol-3-phosphate O-acyltransferase 2 (GPT2, P36148); Glycerol-3-phosphate O-acyltransferase 1 (SCT1, P32784); acyl-CoA:lyso-phospholipid acyltransferase (ALE1, Q08548); Probable 1-acyl-sn-glycerol-3-phosphate acyltransferase (SLC1, P33333); Lipase 4 (TGL4, P36165); Lysophosphatidic acid:oleoyl-CoA acyltransferase 1 (LOA1, Q06508); Lipase 5 (TGL5, Q12043); CDP-diacylglycerol--glycerol-3-phosphate 3-phosphatidyltransferase (PGS1, P25578); Phosphatidate cytidylyltransferase, mitochondrial (TAM41, P53230); Phosphatidylglycerophosphatase GEP4, mitochondrial (GEP4, P38812); Protein UPS1, mitochondrial (UPS1, Q05776); Mitochondrial distribution and morphology protein 34 (MDM34, P53083); Phosphatidate cytidylyltransferase (CDS1, P38221); Mitochondrial distribution and morphology protein 35 (MDM35, O60200); Maintenance of mitochondrial morphology protein 1 (MMM1, P41800); Mitochondrial distribution and morphology protein 10 (MDM10, P18409); Mitochondrial distribution and morphology protein 12 (MDM12, Q92328); Cardiolipin synthase (CMP-forming) (CRD1, Q07560); lipase Cldp1 (CENPK1137D_3078, N1P9W4); transacylase Taz1p (CENPK1137D_1833, N1NWI7)

Metabolites
(2E)-Hexadecenoyl-CoA; 1-MLCL(0:0/16:0/16:0/16:0); 1-palmitoylglycerol 3-phosphate; 2-MLCL(16:0/16:0/16:0/0:0); CDP-DG(12:0/15:1(11Z)); CDP-DG(16:1(9Z)/25:0); CL(12:0/15:1(11Z)/16:1(9Z)/25:0); Coenzyme A; Cytidine monophosphate; Cytidine triphosphate; Glycerol 3-phosphate; Glycerone phosphate; Hydrogen Ion; NADP; NADPH; PA(12:0/15:1(11Z)); PG(16:0/16:0); PGP(16:0/16:0); Palmityl-CoA; Phosphate; Pyrophosphate; Water

Pathway: Cardiolipin Biosynthesis CL(12:0/15:1(11Z)/16:1(9Z)/25:0) (SMP0006192, PW006990)